Fructose and mannose metabolism in Escherichia coli MS 119 7
Subsystem of AGORA2 Escherichia coli MS 119 7, a genome-scale metabolic model of Escherichia coli MS 119 7, version 2.01. It holds 29 reactions and 52 genes.

- 2-(alpha-D-Mannosyl)-3-phosphoglycerate + H2O <=> H+ + 2(alpha-D-Mannosyl)-D-glycerate + phosphate in the cytosol. alpha-D-mannosyl-3-phosphoglycerate phosphohydrolase, encoded by WP_000213425.1.
- beta-D-Fructose 2-phosphate + H2O <=> D-Fructose + H+ + phosphate in the cytosol. D-Fructose 2-phosphate phosphatase, encoded by WP_001336489.1.
- ATP + D-Fructose => ADP + D-Fructose 6-phosphate + H+ in the cytosol. Hexokinase (D-Fructose:ATP) (EC 2.7.1.1, 2.7.1.4), no gene assigned.
- ADP + D-Fructose 6-phosphate <=> AMP + D-Fructose 1,6-bisphosphate + H+ in the cytosol. ADP:D-fructose-6-phosphate 1-phosphotransferase, encoded by HMPREF9346_RS16845 or WP_000621656.1 or HMPREF9346_RS04095 or WP_001300603.1.
- D-Mannitol 1-phosphate + NAD+ <=> D-Fructose 6-phosphate + H+ + NADH in the cytosol. mannitol-1-phosphate 5-dehydrogenase (EC 1.1.1.17), encoded by (HMPREF9346_RS13575 or WP_071525581.1 or WP_000645424.1) or (HMPREF9346_RS13575 or WP_071525581.1 or WP_000645424.1).
- D-Mannose 6-phosphate <=> D-Fructose 6-phosphate in the cytosol. Mannose-6-Phosphate Isomerase (EC 5.3.1.8), encoded by HMPREF9346_RS17255 or HMPREF9346_RS15835 or WP_001170701.1.
- NAD+ + D-Sorbitol 6-phosphate <=> D-Fructose 6-phosphate + H+ + NADH in the cytosol. sorbitol-6-phosphate dehydrogenase (EC 1.1.1.140), encoded by HMPREF9346_RS21905 or HMPREF9346_RS21905.
- ATP + D-Fructose => ADP + D-Fructose 1-phosphate + H+ in the cytosol. Ketohexokinase (EC 2.7.1.3), encoded by HMPREF9346_RS00575.
- D-Fructose 1-phosphate <=> Dihydroxyacetone phosphate + D-Glyceraldehyde in the cytosol. D-Fructose 1-Phosphate D-Glyceraldehyde-3-Phosphate-Lyase (EC 4.1.2.13), encoded by HMPREF9346_RS03070 or HMPREF9346_RS25965.
- L-Fuculose 1-phosphate <=> Dihydroxyacetone phosphate + (S)-lactaldehyde in the cytosol. L-fuculose 1-phosphate aldolase (EC 4.1.2.17), encoded by HMPREF9346_RS21465 or HMPREF9346_RS16360.
- L-Rhamnulose 1-phosphate <=> Dihydroxyacetone phosphate + (S)-lactaldehyde in the cytosol. Rhamnulose-1-phosphate aldolase (EC 4.1.2.19), encoded by WP_001179764.1 or HMPREF9346_RS07530.
- ATP + D-Glyceraldehyde => ADP + Glyceraldehyde 3-phosphate + H+ in the cytosol. Triokinase (EC 2.7.1.28), encoded by WP_001315307.1 or HMPREF9346_RS22970 or WP_001299416.1.
- D-glucose <=> D-Fructose in the cytosol. xylose isomerase (EC 5.3.1.5), encoded by (WP_001149592.1 or HMPREF9346_RS15035) or (HMPREF9346_RS08275 or WP_000790009.1).
- ATP + Erythritol <=> ADP + D-Erythritol 4-phosphate in the cytosol. ATP:erythritol 4-phosphotransferase, encoded by HMPREF9346_RS01970 or WP_000136788.1.
- beta-D-fructofuranose 2,6-bisphosphate(4-) + H2O => D-Fructose 6-phosphate + phosphate in the cytosol. Fructose-2, 6-Bisphosphate 2-Phosphatase (EC 3.1.3.46), encoded by HMPREF9346_RS22840.
- L-fucose <=> L-fuculose in the cytosol. L-fucose isomerase (EC 5.3.1.25), encoded by HMPREF9346_RS21455 or WP_000724173.1.
- ATP + L-fuculose => ADP + L-Fuculose 1-phosphate + H+ in the cytosol. L-fuculokinase (EC 2.7.1.51), encoded by WP_000808376.1 or HMPREF9346_RS21450.
- ATP + L-fucose => ADP + L-Fucose 1-phosphate + H+ in the cytosol. Fucokinase (EC 2.7.1.52), encoded by HMPREF9346_RS12475 or WP_000091263.1.
- ATP + D-Mannose => ADP + H+ + D-Mannose 6-phosphate in the cytosol. Hexokinase (D-Mannose:ATP) (EC 2.7.1.1, 2.7.1.7), no gene assigned.
- D-Mannose 1-phosphate <=> D-Mannose 6-phosphate in the cytosol. Phosphomannomutase (EC 5.4.2.8), encoded by HMPREF9346_RS15830.
- GDP + H+ + D-Mannose 1-phosphate => GDP-alpha-D-mannose(2-) + phosphate in the cytosol. Mannose-1-Phosphate Guanylyltransferase (GDP) (EC 2.7.7.22), encoded by HMPREF9346_RS15835 or HMPREF9346_RS15835.
- GDP-alpha-D-mannose(2-) => GDP-4-dehydro-6-deoxy-alpha-D-mannose(2-) + H2O in the cytosol. GDP-D-Mannose Dehydratase (EC 4.2.1.47), encoded by WP_000048190.1 or HMPREF9346_RS15855.
- GDP-4-dehydro-6-deoxy-alpha-D-mannose(2-) + H+ + NADPH => GDP-L-fucose(2-) + NADP+ in the cytosol. GDP-L-Fucose Synthase (EC 1.1.1.271), encoded by HMPREF9346_RS15850.
- H2O + mannotriose (beta-1,4) <=> D-Galactose + Melibiose in the cytosol. Alpha-galactosidase (EC 3.2.1.22), encoded by HMPREF9346_RS01235 or WP_000433620.1 or HMPREF9346_RS18675.
- H2O + D-Mannitol 1-phosphate => D-Mannitol + phosphate in the cytosol. mannitol 1 phosphatase, encoded by HMPREF9346_RS01430.
- L-Rhamnose <=> L-Rhamnulose in the cytosol. L-rhamnose isomerase (EC 5.3.1.14), encoded by (WP_000211486.1 or HMPREF9346_RS07525) or (WP_000211486.1 or HMPREF9346_RS07525).
- ATP + L-Rhamnulose => ADP + H+ + L-Rhamnulose 1-phosphate in the cytosol. rhamnulokinase (EC 2.7.1.5), encoded by HMPREF9346_RS07520 or WP_000144050.1.
- H2O + NAD+ + Salicylaldehyde <=> 2 H+ + NADH + Salicylic acid, o-Hydroxybenzoic acid in the cytosol. salicylaldehyde:NAD+ oxidoreductase, encoded by HMPREF9346_RS11830 or WP_000799956.1 or WP_001289162.1.
- NADPH + L-Sorbose 1-phosphate <=> NADP+ + D-Sorbitol 6-phosphate in the cytosol. L-sorbose 1-phosphate reductase (EC 1.1.1.-), encoded by WP_000853221.1.